Pyrimidine synthesis in Enterococcus faecalis SS 7
Subsystem of AGORA2 Enterococcus faecalis SS 7, a genome-scale metabolic model of Enterococcus faecalis SS 7, version 2.01. It holds 22 reactions and 16 genes.

reaction | equation | compartment | EC | gene rule | PMID
CBPS: Carbamoyl-Phosphate Synthase (Glutamine-Hydrolysing) | 2 ATP + L-glutamine + Water + Bicarbonate → 2 ADP + Carbamoyl phosphate + L-glutamate + 2 proton + hydrogenphosphate | cytosol | 6.3.5.5 | 1169298.3.1559_1.peg or 1169298.3.1560_4.peg | -
ASPCT: aspartate carbamoyltransferase | L-aspartate + Carbamoyl phosphate → N-Carbamoyl-L-aspartate + proton + hydrogenphosphate | cytosol | 2.1.3.2 | 1169298.3.1562_5.peg | -
DHORTS: Dihydroorotase | (S)-dihydroorotate + Water ⇌ N-Carbamoyl-L-aspartate + proton | cytosol | 3.5.2.3 | 1169298.3.1561_6.peg | -
CTPS2: CTP Synthase (Glutamine) | ATP + L-glutamine + Water + UTP → ADP + CTP + L-glutamate + 2 proton + hydrogenphosphate | cytosol | 6.3.4.2 | 1169298.3.1061_19.peg | -
DHORDfum: Fumarate dependent DHORD | (S)-dihydroorotate + Fumarate → Orotate + Succinate | cytosol | 1.3.98.1 | 1169298.3.2141_8.peg or 1169298.3.266_9.peg | -
OROTPT: Orotidine-5-phosphate pyrophosphate phosphoribosyltransferase | Orotate + 5-Phospho-alpha-D-ribose 1-diphosphate → Orotidine 5-phosphate + Diphosphate | cytosol | 2.4.2.10 | 1169298.3.1555_13.peg | -
OMPDC: Orotidine-5-Phosphate Decarboxylase | proton + Orotidine 5-phosphate → Carbon dioxide + UMP | cytosol | 4.1.1.23 | 1169298.3.1556_14.peg | -
URIK1: Uridine Kinase (ATP:Uridine) | ATP + Uridine → ADP + proton + UMP | cytosol | 2.7.1.213, 2.7.1.48 | WO3_RS07230 | -
URIK10: cytidine kinase (dCTP:Cytidine) | Cytidine + dCTP → CMP + dCDP + proton | cytosol | 2.7.1.48 | WO3_RS07230 | -
URIK11: cytidine kinase (dUTP:Cytidine) | Cytidine + dUTP → CMP + dUDP + proton | cytosol | 2.7.1.48 | WO3_RS07230 | -
URIK12: cytidine kinase (dATP:Cytidine) | Cytidine + dATP → CMP + dADP + proton | cytosol | 2.7.1.48 | WO3_RS07230 | -
URIK13: cytidine kinase (dGTP:Cytidine) | Cytidine + dGTP → CMP + dGDP + proton | cytosol | 2.7.1.48 | WO3_RS07230 | -
URIK14: cytidine kinase (dTTP:Cytidine) | Cytidine + dTTP → CMP + dTDP + proton | cytosol | 2.7.1.48 | WO3_RS07230 | -
URIK2: uridine kinase (GTP:Uridine) | GTP + Uridine → GDP + proton + UMP | cytosol | 2.7.1.48 | WO3_RS07230 | -
URIK3: uridine kinase (ITP:Uridine) | ITP(3-) + Uridine → proton + IDP(3-) + UMP | cytosol | 2.7.1.48 | WO3_RS07230 | -
URIK4: uridine kinase (UTP:Uridine) | Uridine + UTP → proton + UDP + UMP | cytosol | 2.7.1.48 | WO3_RS07230 | -
URIK5: uridine kinase (dCTP:Uridine) | dCTP + Uridine → dCDP + proton + UMP | cytosol | 2.7.1.48 | WO3_RS07230 | -
URIK6: uridine kinase (dUTP:Uridine) | dUTP + Uridine → dUDP + proton + UMP | cytosol | 2.7.1.48 | WO3_RS07230 | -
URIK7: uridine kinase (dATP:Uridine) | dATP + Uridine → dADP + proton + UMP | cytosol | 2.7.1.48 | WO3_RS07230 | -
URIK8: uridine kinase (dGTP:Uridine) | dGTP + Uridine → dGDP + proton + UMP | cytosol | 2.7.1.48 | WO3_RS07230 | -
URIK9: uridine kinase (dTTP:Uridine) | dTTP + Uridine → dTDP + proton + UMP | cytosol | 2.7.1.48 | WO3_RS07230 | -
YUMPS: yUMP synthetase | alpha-D-Ribose 5-phosphate + uracil ⇌ Water + Pseudouridine 5-phosphate | cytosol | 4.2.1.70 | (WO3_RS09600 and (WO3_RS04680 or WO3_RS16460)) or (WO3_RS11410 and WO3_RS10515 and unknown gene and WO3_RS06365 and unknown genes | -